One subsystem of Path2Models BMID000000142390, a genome-scale metabolic model of Escherichia coli str. K-12 substr. MDS42: 2 reactions and 2 genes.
The model assigns no subsystems; reactions are grouped by the KEGG pathway of their KEGG reaction, so a group may be only a fragment of its pathway. Arrows are two-way because the pipeline did not curate directions.

- H(+) + NADH(2-) + 5-methyl-3-oxo-4-hexenoyl-CoA ⇌ 3-hydroxy-5-methylhex-4-enoyl-CoA + NAD(+) in the intracellular. 3-hydroxy-5-methylhex-4-enoyl-CoA:NAD+ oxidoreductase (EC 1.1.1.35), encoded by ECMDS42_1912 or ECMDS42_3284. KEGG R08094.
- H2O + (2E)-5-methylhexa-2,4-dienoyl-CoA ⇌ 3-hydroxy-5-methylhex-4-enoyl-CoA in the intracellular. 3-hydroxy-5-methylhex-4-enoyl-CoA hydro-lyase (EC 4.2.1.-, 4.2.1.17), encoded by ECMDS42_1912 or ECMDS42_3284. KEGG R08093.

Genes: ECMDS42_1912, ECMDS42_3284

Subsystem: Geraniol degradation